Propanoate metabolism in Anaerostipes hadrus 2 (metagenomic species pangenome msp_0554)
Subsystem of Gut microbiome atlas model msp_0554, a genome-scale metabolic model of Anaerostipes hadrus 2 (metagenomic species pangenome msp_0554). It holds 11 reactions.
The model file names no subsystems; reactions are grouped by the subsystem or pathway that their identifiers have in BiGG, VMH, KEGG or MetaCyc, so a group may be only a fragment of its pathway.

1. 2-Hydroxybutyrate:NAD+ oxidoreductase (rxn00741), EC 1.1.1.27
   NADH + H+ + 2-Oxobutyrate → NAD + 2-Hydroxybutyrate  (cytosol)

2. Glycerone-phosphate phospho-lyase (rxn00748), EC 4.2.3.3
   Glycerone-phosphate → Phosphate + H+ + 2-Oxopropanal  (cytosol)

3. ATP:acetate phosphotransferase (rxn00985), EC 2.7.2.1, 2.7.2.15
   ADP + Propionyl phosphate → ATP + H+ + Propionate  (cytosol)

4. Acetoacetyl-CoA:acetate CoA-transferase (rxn00990), EC 2.8.3.8
   Acetate + Acetoacetyl-CoA ⇌ Acetyl-CoA + Acetoacetate  (cytosol)

5. Propane-1,2-diol:NAD+ oxidoreductase (rxn01615), EC 1.1.1.77
   NADH + H+ + L-Lactaldehyde → NAD + 1,2-Propanediol  (cytosol)

6. Propane-1,3-diol:NAD+ 1-oxidoreductase (rxn01710), EC 1.1.1.202
   NADH + H+ + Propanal → NAD + Optal  (cytosol)

7. Lactoyl-CoA hydro-lyase (rxn02123), EC 4.2.1.54
   Lactoyl-CoA ⇌ H2O + Acrylyl-CoA  (cytosol)

8. Propanoyl-CoA:(acceptor) 2,3-oxidoreductase (rxn06691), EC 1.3.99.3
   Propionyl-CoA + Electron-transferring flavoprotein ⇌ Acrylyl-CoA + Reduced electron-transferring flavoprotein  (cytosol)

9. 2-Hydroxybutane-1,2,3-tricarboxylate hydro-lyase (rxn03060), EC 4.2.1.79
   2-Methylcitrate ⇌ H2O + cis-2-Methylaconitate  (cytosol)

10. Acetyl-CoA:formate C-acetyltransferase (rxn04794), EC 2.3.1.54
   CoA + 2-Oxobutyrate → Formate + Propionyl-CoA  (cytosol)

11. 2-oxobutanoate:ferredoxin 2-oxidoreductase (CoA-propanoylating) (rxn14178), EC 1.2.7.1, 1.2.7.2
   CoA + 2-Oxobutyrate + 2 Oxidizedferredoxin ⇌ CO2 + 2 H+ + Propionyl-CoA + 2 Reducedferredoxin  (cytosol)